Pathway: Toluene degradation - Plantactinospora sp. KBS50
KEGG pathway plk00623
Organism: Plantactinospora sp. KBS50 (Prokaryotes > Bacteria > Actinomycetota > Plantactinospora)
Projected from a reference pathway through KEGG orthologs, so not all of it need apply to this organism.
Class: Metabolism > Xenobiotics biodegradation and metabolism

Toluene degradation, toluene => benzoate (module M00538, partly present)
1. Toluene => Benzyl alcohol. Reaction R02550. No gene is listed for this step.
2. Benzyl alcohol => Benzaldehyde. Benzyl alcohol + NAD+ <=> Benzaldehyde + NADH + H+ (R01763, EC 1.1.1.90). Catalysed by aryl-alcohol dehydrogenase: CIK06_17815.
3. Benzaldehyde => Benzoate. Benzaldehyde + NAD+ + H2O <=> Benzoate + NADH + H+ (R01419, EC 1.2.1.28). Catalysed by benzaldehyde dehydrogenase (NAD): CIK06_13300.

Further reactions
3-Hydroxybenzaldehyde => 3-Hydroxybenzoate. 3-Hydroxybenzaldehyde + NAD+ + H2O <=> 3-Hydroxybenzoate + NADH + H+ (R07667, EC 1.2.1.28). Catalysed by benzaldehyde dehydrogenase (NAD): CIK06_13300.
4-Hydroxybenzaldehyde => 4-Hydroxybenzoate. 4-Hydroxybenzaldehyde + NAD+ + H2O <=> 4-Hydroxybenzoate + NADH + H+ (R01293, EC 1.2.1.28). Catalysed by benzaldehyde dehydrogenase (NAD): CIK06_13300.
3-Chloro-2-methyldienelactone => 3-Chloro-2-methylmaleylacetate. 3-Chloro-2-methyldienelactone + H2O <=> 3-Chloro-2-methylmaleylacetate (R09220, EC 3.1.1.45). Catalysed by carboxymethylenebutenolidase: CIK06_04915, CIK06_14770.
2-Chloro-5-methyl-cis-dienelactone => 2-Chloro-5-methylmaleylacetate. 2-Chloro-5-methyl-cis-dienelactone + H2O <=> 2-Chloro-5-methylmaleylacetate (R09222, EC 3.1.1.45). Catalysed by carboxymethylenebutenolidase: CIK06_04915, CIK06_14770.
